Model Exported from COBRA Toolbox (pkocabas80/iPichia2): Vitamin and cofactor biosynthesis
Organism: Komagataella phaffii GS115
17 reactions and 4 genes.

reaction | equation | compartment | EC | gene rule | PMID
DPCOAKm: dephospho-CoA kinase, mitochondrial | ATP + dephospho-coa => h+ + ADP + CoA | mitochondrion | 2.7.1.24 | PAS_chr4_0477 | -
FMNATm: FMN adenylyltransferase | h+ + ATP + FMN => diphosphate + FAD | mitochondrion | 2.7.7.2 | - | -
FMNRx: FMN reductase | h+ + NADH + FMN => nad+ + reduced fmn | cytosol | 1.5.1.-, 1.5.1.36, 1.5.1.39 | - | -
FTHFL2: formate-tetrahydrofolate ligase | H2O + ATP + 5-formyltetrahydrofolate => h+ + phosphate + ADP + 10-formyltetrahydrofolate | cytosol | - | - | -
ASPO6: L-aspartate oxidase | oxygen + l-aspartate => h+ + Hydrogen peroxide + iminoaspartate | cytosol | 1.4.3.16 | - | -
QULNS: quinolinate synthase | iminoaspartate + dihydroxyacetone phosphate => 2 H2O + phosphate + quinolinate | cytosol | 2.5.1.72 | - | -
NADDP: NAD diphosphatase | H2O + nad+ => 2 h+ + AMP + nicotinamide d-ribonucleotide | cytosol | 3.6.1.22, 3.6.1.9 | - | -
NADDPm: NAD diphosphatase | H2O + nad+ => 2 h+ + AMP + nicotinamide d-ribonucleotide | mitochondrion | - | - | -
NADS2m: NAD synthase (glutamine-hydrolysing) | H2O + ATP + deamino-nad+ + l-glutamine => diphosphate + h+ + nad+ + AMP + l-glutamate | mitochondrion | - | - | -
NICRNS: Nicotinate D-ribonucleotide synthase (ATP) | ATP + nicotinate d-ribonucleoside => h+ + ADP + nicotinate d-ribonucleotide | cytosol | 2.7.1.173 | - | -
NICRNSm: NICRNS | ATP + nicotinate d-ribonucleoside => h+ + ADP + nicotinate d-ribonucleotide | mitochondrion | - | - | -
NP1: nucleotide phosphatase | phosphate + nicotinate d-ribonucleoside <=> h+ + alpha-d-ribose 1-phosphate + nicotinate | cytosol | 2.4.2.1 | PAS_chr1-1_0132 | -
NADHKm: ATP:NADH 2'-phosphotransferase | ATP + NADH => h+ + ADP + NADPH | mitochondrion | - | PAS_chr1-4_0124 | -
BTNAPOCL: Biotinyl-5'-AMP:apo-[carboxylase] ligase (AMP-forming) | biotinyl-5'-amp + apo-[carboxylase] => AMP + holo-[carboxylase] | cytosol | - | PAS_chr3_0569 | - Closed in the default model.
BTNCBXLH: Hydrolase | 2 H2O + holo-[carboxylase] => 2 peptide + n6-d-biotinyl-l-lysine | cytosol | - | - | - Closed in the default model.
NADN: NAD nucleosidase | H2O + nad+ => h+ + nicotinamide + adp-ribose | cytosol | 3.2.2.5, 3.2.2.6, 3.5.1.- | - | -
NADPPPS: NADP phosphatase | H2O + NADP+ => phosphate + nad+ | cytosol | 3.1.3.-, 3.1.3.1, 3.1.3.2 | - | -

Genes: PAS_chr4_0477, PAS_chr1-1_0132, PAS_chr1-4_0124, PAS_chr3_0569